Taurine and hypotaurine metabolism in Blautia sp. N6H1-15 (metagenomic species pangenome msp_0268)
Subsystem of Gut microbiome atlas model msp_0268, a genome-scale metabolic model of Blautia sp. N6H1-15 (metagenomic species pangenome msp_0268). It holds 3 reactions.
The model file names no subsystems; reactions are grouped by the subsystem or pathway that their identifiers have in BiGG, VMH, KEGG or MetaCyc, so a group may be only a fragment of its pathway.

reaction | equation | compartment | EC | gene rule | PMID
rxn00173: Acetyl-CoA:orthophosphate acetyltransferase | Phosphate + Acetyl-CoA + H+ ⇌ CoA + Acetylphosphate | cytosol | 2.3.1.8 | - | -
rxn00225: ATP:acetate phosphotransferase | ADP + Acetylphosphate → ATP + Acetate + H+ | cytosol | 2.7.2.1, 2.7.2.15 | - | -
rxn01758 | H2O + NAD + 3-Sulfinoalanine → NADH + H+ + L-Cysteate | cytosol | - | - | -